NAD metabolism in Blautia nov ERR1022435
Subsystem of AGORA2 Blautia nov ERR1022435, a genome-scale metabolic model of Blautia nov ERR1022435, version 2.01. It holds 16 reactions and 13 genes.

1. L-aspartate oxidase, EC 1.4.3.16
   L-aspartate + H2O + O2 -> Hydrogen peroxide + Ammonium + Oxaloacetate  (cytosol)
   Genes: ERR1022435.contigs.RAST.CDS.1410

2. L-aspartate oxidase, EC 1.4.3.16
   L-aspartate + Fumarate -> H+ + Iminoaspartate + Succinate  (cytosol)

3. quinolinate synthase, EC 4.1.99.-
   Dihydroxyacetone phosphate + Iminoaspartate -> 2 H2O + phosphate + quinolinate(2-)  (cytosol)
   Genes: ERR1022435.contigs.RAST.CDS.1407

4. Nicotinate-Nucleotide Diphosphorylase (Carboxylating), EC 2.4.2.19
   2 H+ + 5-Phospho-alpha-D-ribose 1-diphosphate + quinolinate(2-) -> CO2 + Nicotinate D-ribonucleotide + Diphosphate  (cytosol)
   Genes: ERR1022435.contigs.RAST.CDS.1409

5. Nicotinate-Nucleotide Adenylyltransferase, EC 2.7.7.1, 2.7.7.18
   ATP + H+ + Nicotinate D-ribonucleotide -> Deamino-NAD+ + Diphosphate  (cytosol)
   Genes: ERR1022435.contigs.RAST.CDS.660

6. NAD synthase (nh3), EC 6.3.1.5, 6.3.5.1
   ATP + Deamino-NAD+ + Ammonium -> AMP + H+ + NAD+ + Diphosphate  (cytosol)
   Genes: ERR1022435.contigs.RAST.CDS.1298

7. NAD Synthase (Glutamine-Hydrolysing), EC 6.3.5.1
   ATP + Deamino-NAD+ + L-glutamine + H2O -> AMP + L-glutamate + H+ + NAD+ + Diphosphate  (cytosol)
   Genes: ERR1022435.contigs.RAST.CDS.1298

8. Nicotinate-nucleotide dimethylbenzimidazole phosphoribosyltransferase, EC 2.4.2.21
   5,6-Dimethylbenzimidazole + Nicotinate D-ribonucleotide -> N1-(5-Phospho-alpha-D-ribosyl)-5,6-dimethylbenzimidazole + H+ + Nicotinate  (cytosol)
   Genes: ERR1022435.contigs.RAST.CDS.1694

9. NAPRTase, EC 2.4.2.11
   H+ + Nicotinate + 5-Phospho-alpha-D-ribose 1-diphosphate -> Nicotinate D-ribonucleotide + Diphosphate  (cytosol)
   Genes: ERR1022435.contigs.RAST.CDS.3864

10. Nicotinate D-Ribonucleotide Phosphohydrolase, EC 3.1.3.-, 3.1.3.5
   H2O + Nicotinate D-ribonucleotide -> Nicotinate D-ribonucleoside + phosphate  (cytosol)
   Genes: ERR1022435.contigs.RAST.CDS.2724 or ERR1022435.contigs.RAST.CDS.2725 or ERR1022435.contigs.RAST.CDS.1167

11. nucleotide phosphatase, EC 2.4.2.1
   H+ + Nicotinate + alpha-D-Ribose 1-phosphate <-> Nicotinate D-ribonucleoside + phosphate  (cytosol)
   Genes: ERR1022435.contigs.RAST.CDS.985

12. L-aspartate oxidase, EC 1.4.3.16
   L-aspartate + O2 -> Hydrogen peroxide + H+ + Iminoaspartate  (cytosol)
   Genes: ERR1022435.contigs.RAST.CDS.1410

13. NAD Kinase, EC 2.7.1.23
   ATP + NAD+ -> ADP + H+ + NADP+  (cytosol)
   Genes: ERR1022435.contigs.RAST.CDS.2591

14. NAD kinase (dTTP), EC 2.7.1.23
   dTTP + NAD+ -> dTDP + H+ + NADP+  (cytosol)
   Genes: ERR1022435.contigs.RAST.CDS.2591

15. Purine-Nucleoside Phosphorylase, EC 2.4.2.-, 2.4.2.1
   phosphate + N-Ribosylnicotinamide <-> H+ + Nicotinamide + alpha-D-Ribose 1-phosphate  (cytosol)
   Genes: ERR1022435.contigs.RAST.CDS.985

16. nicotinamidase, EC 3.5.1.19
   H2O + Nicotinamide -> Nicotinate + Ammonium  (cytosol)
   Genes: ERR1022435.contigs.RAST.CDS.894

Genes: ERR1022435.contigs.RAST.CDS.1410, ERR1022435.contigs.RAST.CDS.2591, ERR1022435.contigs.RAST.CDS.1298, ERR1022435.contigs.RAST.CDS.3864, ERR1022435.contigs.RAST.CDS.894, ERR1022435.contigs.RAST.CDS.660, ERR1022435.contigs.RAST.CDS.1694, ERR1022435.contigs.RAST.CDS.1409, ERR1022435.contigs.RAST.CDS.985, ERR1022435.contigs.RAST.CDS.2724, ERR1022435.contigs.RAST.CDS.2725, ERR1022435.contigs.RAST.CDS.1167, ERR1022435.contigs.RAST.CDS.1407